# Nucleotide metabolism - Stomoxys calcitrans (stable fly)
KEGG pathway scac01232
Organism: Stomoxys calcitrans (stable fly) (Eukaryotes > Animals > Insects > Diptera)
The steps and any description are KEGG's general ones. This genome's genes are matched to them by orthology.
Only part of this genome's gene assignments is listed here.
Class: Pathway map

## Deoxyribonucleotide biosynthesis, ADP/GDP/CDP/UDP => dATP/dGTP/dCTP/dUTP (module M00053, complete in this genome)
Step 1: ADP => dADP. dADP + Thioredoxin disulfide + H2O <=> Thioredoxin + ADP (R02017, EC 1.17.4.1). Catalysed by ribonucleoside-diphosphate reductase subunit M1: RnrL (106091606); ribonucleoside-diphosphate reductase subunit M2: RnrS (106085380).
Step 2: dADP <=> dATP. ATP + dADP <=> ADP + dATP (R01137, EC 2.7.4.6). Catalysed by nucleoside-diphosphate kinase: nmdyn-D6 (106081305), awd (106088974), nmdyn-D7 (106093034), 106096075.
Step 3: New starting compound: GDP => dGDP. dGDP + Thioredoxin disulfide + H2O <=> GDP + Thioredoxin (R02019, EC 1.17.4.1). Catalysed by ribonucleoside-diphosphate reductase subunit M1: RnrL; ribonucleoside-diphosphate reductase subunit M2: RnrS.
Step 4: dGDP <=> dGTP. ATP + dGDP <=> ADP + dGTP (R01857, EC 2.7.4.6). Catalysed by nucleoside-diphosphate kinase: nmdyn-D6, awd, nmdyn-D7, 106096075.
Step 5: New starting compound: CDP => dCDP. dCDP + Thioredoxin disulfide + H2O <=> Thioredoxin + CDP (R02024, EC 1.17.4.1). Catalysed by ribonucleoside-diphosphate reductase subunit M1: RnrL; ribonucleoside-diphosphate reductase subunit M2: RnrS.
Step 6: dCDP <=> dCTP. ATP + dCDP <=> ADP + dCTP (R02326, EC 2.7.4.6). Catalysed by nucleoside-diphosphate kinase: nmdyn-D6, awd, nmdyn-D7, 106096075.
Step 7: New starting compound: UDP <=> dUDP. dUDP + Thioredoxin disulfide + H2O <=> Thioredoxin + UDP (R02018, EC 1.17.4.1). Catalysed by ribonucleoside-diphosphate reductase subunit M1: RnrL; ribonucleoside-diphosphate reductase subunit M2: RnrS.
Step 8: dUDP <=> dUTP. ATP + dUDP <=> ADP + dUTP (R02331, EC 2.7.4.6). Catalysed by nucleoside-diphosphate kinase: nmdyn-D6, awd, nmdyn-D7, 106096075.

## Adenine ribonucleotide degradation, AMP => Urate (module M00958, complete in this genome)
Step 1: AMP => IMP. AMP + H2O <=> IMP + Ammonia (R00181, EC 3.5.4.6). Catalysed by AMP deaminase: 106090545.
Step 2: IMP => Inosine. IMP + H2O <=> Inosine + Orthophosphate (R01126, EC 3.1.3.5). Catalysed by 5'-nucleotidase: 106081063, Nt5b (106081738); 5'-nucleotidase: 106083418, 106083419, 106083420.
Step 3: From the substrate of step 1: AMP => Adenosine. AMP + H2O <=> Adenosine + Orthophosphate (R00183, EC 3.1.3.5). Catalysed by 5'-nucleotidase: 106081063, Nt5b; 5'-nucleotidase: 106083418, 106083419, 106083420.
Step 4: Adenosine => Inosine. Adenosine + H2O <=> Inosine + Ammonia (R01560, EC 3.5.4.4). Catalysed by adenosine deaminase CECR1: Adgf-D (106095808).
Step 5: Inosine <=> Hypoxanthine. Inosine + Orthophosphate <=> Hypoxanthine + alpha-D-Ribose 1-phosphate (R01863, EC 2.4.2.1). Catalysed by purine-nucleoside phosphorylase: 106094639.
Step 6: Hypoxanthine => Xanthine. Hypoxanthine + NAD+ + H2O <=> Xanthine + NADH + H+ (R01768, EC 1.17.1.4). Catalysed by xanthine dehydrogenase/oxidase: 106082379, 106082452, 106082772, 106082773, 106082775, 106087981, 106088014, 131994852, 131995558. Alternatively: Hypoxanthine + Oxygen + H2O <=> Xanthine + Hydrogen peroxide (R01769, EC 1.17.3.2). Catalysed by xanthine dehydrogenase/oxidase: 106082379, 106082452, 106082772, 106082773, 106082775, 106087981, 106088014, 131994852, 131995558.
Step 7: Xanthine => Urate. Xanthine + NAD+ + H2O <=> Urate + NADH + H+ (R02103, EC 1.17.1.4). Catalysed by xanthine dehydrogenase/oxidase: 106082379, 106082452, 106082772, 106082773, 106082775, 106087981, 106088014, 131994852, 131995558. Alternatively: Xanthine + H2O + Oxygen <=> Urate + Hydrogen peroxide (R02107, EC 1.17.3.2). Catalysed by xanthine dehydrogenase/oxidase: 106082379, 106082452, 106082772, 106082773, 106082775, 106087981, 106088014, 131994852, 131995558.

## Pyrimidine deoxyribonucleotide biosynthesis, UDP => dTTP (module M00938, complete in this genome)
Step 1: UDP <=> dUDP. Reaction R02018 (RnrL, RnrS), as in step 7 of module M00053.
Step 2: dUDP <=> dUTP. Reaction R02331 (nmdyn-D6, awd, nmdyn-D7, 106096075), as in step 8 of module M00053.
Step 3: dUTP => dUMP. dUTP + H2O <=> dUMP + Diphosphate (R02100, EC 3.6.1.23). Catalysed by dUTP diphosphatase: dUTPase (106085852), 106087103.
Step 4: dUMP => dTMP. dUMP + 5,10-Methylenetetrahydrofolate <=> Dihydrofolate + dTMP (R02101, EC 2.1.1.45). Catalysed by thymidylate synthase: 106085686.
Step 5: dTMP => dTDP. ATP + dTMP <=> ADP + dTDP (R02094, EC 2.7.4.9). Catalysed by dTMP kinase: 106087200.
Step 6: dTDP <=> dTTP. ATP + dTDP <=> ADP + dTTP (R02093, EC 2.7.4.6). Catalysed by nucleoside-diphosphate kinase: nmdyn-D6, awd, nmdyn-D7, 106096075.

## Adenine ribonucleotide biosynthesis, IMP => ADP,ATP (module M00049, complete in this genome)
Step 1: IMP => N6-(1,2-Dicarboxyethyl)-AMP. GTP + IMP + L-Aspartate <=> GDP + Orthophosphate + N6-(1,2-Dicarboxyethyl)-AMP (R01135, EC 6.3.4.4). Catalysed by adenylosuccinate synthase: 106082962, 106082979.
Step 2: N6-(1,2-Dicarboxyethyl)-AMP => AMP. N6-(1,2-Dicarboxyethyl)-AMP <=> Fumarate + AMP (R01083, EC 4.3.2.2). Catalysed by adenylosuccinate lyase: Adsl (106082184).
Step 3: AMP <=> ADP. ATP + AMP <=> 2 ADP (R00127, EC 2.7.4.3). Catalysed by adenylate kinase: Ak6 (106084529). Alternatively: Nucleoside triphosphate + AMP <=> NDP + ADP (R00333, EC 2.7.4.10). Catalysed by nucleoside-triphosphate--adenylate kinase: Ak3 (106092447).
Step 4: ADP <=> ATP. ATP + NDP <=> ADP + Nucleoside triphosphate (R00331, EC 2.7.4.6). Catalysed by nucleoside-diphosphate kinase: nmdyn-D6, awd, nmdyn-D7, 106096075.

## Guanine ribonucleotide biosynthesis, IMP => GDP,GTP (module M00050, complete in this genome)
Step 1: IMP => Xanthosine 5'-phosphate. IMP + NAD+ + H2O <=> Xanthosine 5'-phosphate + NADH + H+ (R01130, EC 1.1.1.205). Catalysed by IMP dehydrogenase: ras (106092802).
Step 2: Xanthosine 5'-phosphate => GMP. ATP + Xanthosine 5'-phosphate + Ammonia <=> AMP + Diphosphate + GMP (R01230, EC 6.3.5.2). Catalysed by GMP synthase (glutamine-hydrolysing): bur (106082311). Alternatively: ATP + Xanthosine 5'-phosphate + L-Glutamine + H2O <=> AMP + Diphosphate + GMP + L-Glutamate (R01231, EC 6.3.5.2). Catalysed by GMP synthase (glutamine-hydrolysing): bur.
Step 3: GMP <=> GDP. ATP + GMP <=> ADP + GDP (R00332, EC 2.7.4.8). Catalysed by guanylate kinase: 106081376.
Step 4: GDP <=> GTP. ATP + GDP <=> ADP + GTP (R00330, EC 2.7.4.6). Catalysed by nucleoside-diphosphate kinase: nmdyn-D6, awd, nmdyn-D7, 106096075.

## Pyrimidine ribonucleotide biosynthesis, UMP => UDP/UTP,CDP/CTP (module M00052, complete in this genome)
Step 1: UMP <=> UDP. ATP + UMP <=> ADP + UDP (R00158, EC 2.7.4.14). Catalysed by UMP-CMP kinase: Dak1 (106089955).
Step 2: UDP <=> UTP. ATP + UDP <=> ADP + UTP (R00156, EC 2.7.4.6). Catalysed by nucleoside-diphosphate kinase: nmdyn-D6, awd, nmdyn-D7, 106096075.
Step 3: UTP => CTP. ATP + UTP + Ammonia <=> ADP + Orthophosphate + CTP (R00571, EC 6.3.4.2). Catalysed by CTP synthase: Ctps (106085505). Alternatively: ATP + UTP + L-Glutamine + H2O <=> ADP + Orthophosphate + CTP + L-Glutamate (R00573, EC 6.3.4.2). Catalysed by CTP synthase: Ctps.
Step 4: CTP <=> CDP. ATP + CDP <=> ADP + CTP (R00570, EC 2.7.4.6). Catalysed by nucleoside-diphosphate kinase: nmdyn-D6, awd, nmdyn-D7, 106096075.

## Guanine ribonucleotide degradation, GMP => Urate (module M00959, complete in this genome)
Step 1: GMP => Guanosine. GMP + H2O <=> Guanosine + Orthophosphate (R01227, EC 3.1.3.5). Catalysed by 5'-nucleotidase: 106081063, Nt5b; 5'-nucleotidase: 106083418, 106083419, 106083420.
Step 2: Guanosine <=> Guanine. Guanosine + Orthophosphate <=> Guanine + alpha-D-Ribose 1-phosphate (R02147, EC 2.4.2.1). Catalysed by purine-nucleoside phosphorylase: 106094639.
Step 3: Guanine => Xanthine. Guanine + H2O <=> Xanthine + Ammonia (R01676, EC 3.5.4.3). Catalysed by guanine deaminase: DhpD (106095706).
Step 4: Xanthine => Urate. Reaction R02103 (106082379, 106082452, 106082772, 106082773, 106082775, 106087981, 106088014, 131994852, 131995558), as in step 7 of module M00958. Alternatively: Reaction R02107 (106082379, 106082452, 106082772, 106082773, 106082775, 106087981, 106088014, 131994852, 131995558), as in step 7 of module M00958.

## Further reactions
* Adenine <=> AMP. AMP + Diphosphate <=> Adenine + 5-Phospho-alpha-D-ribose 1-diphosphate (R00190, EC 2.4.2.7). Catalysed by adenine phosphoribosyltransferase: Aprt (106095379).
* GDP => GMP. GDP + H2O <=> GMP + Orthophosphate (R00328, EC 3.6.1.6). Catalysed by ectonucleoside triphosphate diphosphohydrolase 5/6: NTPase (106085959); soluble calcium-activated nucleotidase 1: 106092068.
* Deoxyguanosine => dGMP. ATP + Deoxyguanosine <=> ADP + dGMP (R01967, EC 2.7.1.145). Catalysed by deoxynucleoside kinase: 106090041.
* dGMP => Deoxyguanosine. dGMP + H2O <=> Deoxyguanosine + Orthophosphate (R01968, EC 3.1.3.5). Catalysed by 5'-nucleotidase: 106081063, Nt5b; 5'-nucleotidase: 106083418, 106083419, 106083420.
* Deoxyguanosine <=> Guanine. Deoxyguanosine + Orthophosphate <=> Guanine + 2-Deoxy-D-ribose 1-phosphate (R01969, EC 2.4.2.1). Catalysed by purine-nucleoside phosphorylase: 106094639.
* dGMP <=> dGDP. ATP + dGMP <=> ADP + dGDP (R02090, EC 2.7.4.8). Catalysed by guanylate kinase: 106081376.
* UMP => Uridine. UMP + H2O <=> Uridine + Orthophosphate (R00963, EC 3.1.3.5). Catalysed by 5'-nucleotidase: 106081063, Nt5b; 5'-nucleotidase: 106083418, 106083419, 106083420.
* Uridine => UMP. ATP + Uridine <=> ADP + UMP (R00964, EC 2.7.1.48). Catalysed by uridine kinase: Uck (106081621), l(2)k01209 (106092257).
* Uridine => UMP. GTP + Uridine <=> GDP + UMP (R00968, EC 2.7.1.48). Catalysed by uridine kinase: Uck, l(2)k01209.
* Uridine <=> Uracil. Uridine + Orthophosphate <=> Uracil + alpha-D-Ribose 1-phosphate (R01876, EC 2.4.2.3). Catalysed by uridine phosphorylase: 106081829, 106081852.
* CMP => Cytidine. CMP + H2O <=> Cytidine + Orthophosphate (R00511, EC 3.1.3.5, 3.1.3.91). Catalysed by 5'-nucleotidase: 106081063, Nt5b; 5'-nucleotidase: 106083418, 106083419, 106083420; 7-methylguanosine nucleotidase: cN-IIIB (106089686).
* Cytidine => CMP. ATP + Cytidine <=> ADP + CMP (R00513, EC 2.7.1.48). Catalysed by uridine kinase: Uck, l(2)k01209.
* CMP <=> CDP. ATP + CMP <=> ADP + CDP (R00512, EC 2.7.4.14). Catalysed by UMP-CMP kinase: Dak1.
* Cytidine => CMP. GTP + Cytidine <=> GDP + CMP (R00517, EC 2.7.1.48). Catalysed by uridine kinase: Uck, l(2)k01209.
* Cytidine => Uridine. Cytidine + H2O <=> Uridine + Ammonia (R01878, EC 3.5.4.5). Catalysed by cytidine deaminase: 106094363.
* dCMP => dUMP. dCMP + H2O <=> dUMP + Ammonia (R01663, EC 3.5.4.12). Catalysed by dCMP deaminase: 106092831.
* dUMP => dUDP. ATP + dUMP <=> ADP + dUDP (R02098, EC 2.7.4.9). Catalysed by dTMP kinase: 106087200.
* dUMP => Deoxyuridine. dUMP + H2O <=> Deoxyuridine + Orthophosphate (R02102, EC 3.1.3.5). Catalysed by 5'-nucleotidase: 106081063, Nt5b; 5'-nucleotidase: 106083418, 106083419, 106083420.
* Deoxyuridine => dUMP. ATP + Deoxyuridine <=> ADP + dUMP (R02099, EC 2.7.1.145). Catalysed by deoxynucleoside kinase: 106090041.
* dCMP => Deoxycytidine. dCMP + H2O <=> Deoxycytidine + Orthophosphate (R01664, EC 3.1.3.5). Catalysed by 5'-nucleotidase: 106081063, Nt5b; 5'-nucleotidase: 106083418, 106083419, 106083420.
* Deoxycytidine => dCMP. ATP + Deoxycytidine <=> ADP + dCMP (R01666, EC 2.7.1.145). Catalysed by deoxynucleoside kinase: 106090041.
* dCMP <=> dCDP. ATP + dCMP <=> ADP + dCDP (R01665, EC 2.7.4.14). Catalysed by UMP-CMP kinase: Dak1.
* Deoxycytidine => Deoxyuridine. Deoxycytidine + H2O <=> Deoxyuridine + Ammonia (R02485, EC 3.5.4.5). Catalysed by cytidine deaminase: 106094363.
* dTMP => Thymidine. dTMP + H2O <=> Thymidine + Orthophosphate (R01569, EC 3.1.3.5). Catalysed by 5'-nucleotidase: 106081063, Nt5b; 5'-nucleotidase: 106083418, 106083419, 106083420.
* Thymidine => dTMP. ATP + Thymidine <=> ADP + dTMP (R01567, EC 2.7.1.145). Catalysed by deoxynucleoside kinase: 106090041.
* Adenosine <=> Adenine. Adenosine + Orthophosphate <=> Adenine + alpha-D-Ribose 1-phosphate (R01561, EC 2.4.2.1). Catalysed by purine-nucleoside phosphorylase: 106094639.
* Xanthosine 5'-phosphate => Xanthosine. Xanthosine 5'-phosphate + H2O <=> Xanthosine + Orthophosphate (R02719, EC 3.1.3.5). Catalysed by 5'-nucleotidase: 106081063, Nt5b; 5'-nucleotidase: 106083418, 106083419, 106083420.
* Xanthosine <=> Xanthine. Xanthosine + Orthophosphate <=> Xanthine + alpha-D-Ribose 1-phosphate (R02297, EC 2.4.2.1). Catalysed by purine-nucleoside phosphorylase: 106094639.
* ATP => ADP. ATP + H2O <=> ADP + Orthophosphate (R00086, EC 3.6.1.15). Catalysed by nucleoside-triphosphatase: 106093335.
* XTP => Xanthosine 5'-phosphate. XTP + H2O <=> Xanthosine 5'-phosphate + Diphosphate (R02720, EC 3.6.1.66). Catalysed by XTP/dITP diphosphohydrolase: 106089636.
* dIDP <=> dITP. ATP + dIDP <=> ADP + dITP (R03530, EC 2.7.4.6). Catalysed by nucleoside-diphosphate kinase: nmdyn-D6, awd, nmdyn-D7, 106096075.
* dITP => 2'-Deoxyinosine 5'-phosphate. dITP + H2O <=> 2'-Deoxyinosine 5'-phosphate + Diphosphate (R03531, EC 3.6.1.66). Catalysed by XTP/dITP diphosphohydrolase: 106089636.
* 2'-Deoxyinosine 5'-phosphate => Deoxyinosine. 2'-Deoxyinosine 5'-phosphate + H2O <=> Deoxyinosine + Orthophosphate (R12958, EC 3.1.3.5). Catalysed by 5'-nucleotidase: 106081063, Nt5b; 5'-nucleotidase: 106083418, 106083419, 106083420.
* Deoxyinosine <=> Hypoxanthine. Deoxyinosine + Orthophosphate <=> Hypoxanthine + 2-Deoxy-D-ribose 1-phosphate (R02748, EC 2.4.2.1). Catalysed by purine-nucleoside phosphorylase: 106094639.
* IDP <=> ITP. ATP + IDP <=> ADP + ITP (R00722, EC 2.7.4.6). Catalysed by nucleoside-diphosphate kinase: nmdyn-D6, awd, nmdyn-D7, 106096075.
* IDP => IMP. IDP + H2O <=> IMP + Orthophosphate (R00961, EC 3.6.1.6). Catalysed by ectonucleoside triphosphate diphosphohydrolase 5/6: NTPase; soluble calcium-activated nucleotidase 1: 106092068.
* dAMP <=> dADP. ATP + dAMP <=> ADP + dADP (R01547, EC 2.7.4.3). Catalysed by adenylate kinase: Ak6.
* dAMP => Deoxyadenosine. dAMP + H2O <=> Deoxyadenosine + Orthophosphate (R02088, EC 3.1.3.5). Catalysed by 5'-nucleotidase: 106081063, Nt5b; 5'-nucleotidase: 106083418, 106083419, 106083420.
* Deoxyadenosine => dAMP. ATP + Deoxyadenosine <=> ADP + dAMP (R02089, EC 2.7.1.145). Catalysed by deoxynucleoside kinase: 106090041.
* Deoxyadenosine => Deoxyinosine. Deoxyadenosine + H2O <=> Deoxyinosine + Ammonia (R02556, EC 3.5.4.4). Catalysed by adenosine deaminase CECR1: Adgf-D.
* Deoxyadenosine <=> Adenine. Deoxyadenosine + Orthophosphate <=> Adenine + 2-Deoxy-D-ribose 1-phosphate (R02557, EC 2.4.2.1). Catalysed by purine-nucleoside phosphorylase: 106094639.

## Modules complete in this genome
* Adenine ribonucleotide biosynthesis, IMP => ADP,ATP (M00049)
* Guanine ribonucleotide biosynthesis, IMP => GDP,GTP (M00050)
* Pyrimidine ribonucleotide biosynthesis, UMP => UDP/UTP,CDP/CTP (M00052)
* Deoxyribonucleotide biosynthesis, ADP/GDP/CDP/UDP => dATP/dGTP/dCTP/dUTP (M00053)
* Pyrimidine deoxyribonucleotide biosynthesis, UDP => dTTP (M00938)
* Guanine ribonucleotide degradation, GMP => Urate (M00959)
* Adenine ribonucleotide degradation, AMP => Urate (M00958)
